A KEGG organism pathway
Organism: Malaciobacter molluscorum (Prokaryotes > Bacteria > Campylobacterota > Malaciobacter)
Derived from the reference map by orthology, which does not show that the pathway is active here.

## Reaction sequence 1
1) ADP => dADP. dADP + Thioredoxin disulfide + H2O <=> Thioredoxin + ADP (R02017, EC 1.17.4.1). Catalysed by ribonucleoside-diphosphate reductase alpha chain: nrdA (AMOL_0018); ribonucleoside-diphosphate reductase beta chain: nrdB (AMOL_0019).
2) dADP <=> dATP. ATP + dADP <=> ADP + dATP (R01137, EC 2.7.4.6). Catalysed by nucleoside-diphosphate kinase: ndk (AMOL_2418).
3) New starting compound: GDP => dGDP. dGDP + Thioredoxin disulfide + H2O <=> GDP + Thioredoxin (R02019, EC 1.17.4.1). Catalysed by ribonucleoside-diphosphate reductase alpha chain: nrdA; ribonucleoside-diphosphate reductase beta chain: nrdB.
4) dGDP <=> dGTP. ATP + dGDP <=> ADP + dGTP (R01857, EC 2.7.4.6). Catalysed by nucleoside-diphosphate kinase: ndk.
5) New starting compound: CDP => dCDP. dCDP + Thioredoxin disulfide + H2O <=> Thioredoxin + CDP (R02024, EC 1.17.4.1). Catalysed by ribonucleoside-diphosphate reductase alpha chain: nrdA; ribonucleoside-diphosphate reductase beta chain: nrdB.
6) dCDP <=> dCTP. ATP + dCDP <=> ADP + dCTP (R02326, EC 2.7.4.6). Catalysed by nucleoside-diphosphate kinase: ndk.
7) New starting compound: UDP <=> dUDP. dUDP + Thioredoxin disulfide + H2O <=> Thioredoxin + UDP (R02018, EC 1.17.4.1). Catalysed by ribonucleoside-diphosphate reductase alpha chain: nrdA; ribonucleoside-diphosphate reductase beta chain: nrdB.
8) dUDP <=> dUTP. ATP + dUDP <=> ADP + dUTP (R02331, EC 2.7.4.6). Catalysed by nucleoside-diphosphate kinase: ndk.

## Reaction sequence 2
1) IMP => Xanthosine 5'-phosphate. IMP + NAD+ + H2O <=> Xanthosine 5'-phosphate + NADH + H+ (R01130, EC 1.1.1.205). Catalysed by IMP dehydrogenase: guaB (AMOL_1149).
2) Xanthosine 5'-phosphate => GMP. ATP + Xanthosine 5'-phosphate + Ammonia <=> AMP + Diphosphate + GMP (R01230, EC 6.3.5.2). Catalysed by GMP synthase (glutamine-hydrolysing): guaA (AMOL_1772). Alternatively: ATP + Xanthosine 5'-phosphate + L-Glutamine + H2O <=> AMP + Diphosphate + GMP + L-Glutamate (R01231, EC 6.3.5.2). Catalysed by GMP synthase (glutamine-hydrolysing): guaA.
3) GMP <=> GDP. ATP + GMP <=> ADP + GDP (R00332, EC 2.7.4.8). Catalysed by guanylate kinase: gmk (AMOL_0579).
4) GDP <=> GTP. ATP + GDP <=> ADP + GTP (R00330, EC 2.7.4.6). Catalysed by nucleoside-diphosphate kinase: ndk.

## Reaction sequence 3
1) UMP <=> UDP. ATP + UMP <=> ADP + UDP (R00158, EC 2.7.4.22). Catalysed by uridylate kinase: pyrH (AMOL_0753).
2) UDP <=> UTP. ATP + UDP <=> ADP + UTP (R00156, EC 2.7.4.6). Catalysed by nucleoside-diphosphate kinase: ndk.
3) UTP => CTP. ATP + UTP + Ammonia <=> ADP + Orthophosphate + CTP (R00571, EC 6.3.4.2). Catalysed by CTP synthase: pyrG (AMOL_2688). Alternatively: ATP + UTP + L-Glutamine + H2O <=> ADP + Orthophosphate + CTP + L-Glutamate (R00573, EC 6.3.4.2). Catalysed by CTP synthase: pyrG.
4) CTP <=> CDP. ATP + CDP <=> ADP + CTP (R00570, EC 2.7.4.6). Catalysed by nucleoside-diphosphate kinase: ndk.

## Reaction sequence 4
1) IMP => N6-(1,2-Dicarboxyethyl)-AMP. GTP + IMP + L-Aspartate <=> GDP + Orthophosphate + N6-(1,2-Dicarboxyethyl)-AMP (R01135, EC 6.3.4.4). Catalysed by adenylosuccinate synthase: purA (AMOL_0140).
2) N6-(1,2-Dicarboxyethyl)-AMP => AMP. N6-(1,2-Dicarboxyethyl)-AMP <=> Fumarate + AMP (R01083, EC 4.3.2.2). Catalysed by adenylosuccinate lyase: purB (AMOL_0017).
3) AMP <=> ADP. ATP + AMP <=> 2 ADP (R00127, EC 2.7.4.3). Catalysed by adenylate kinase: adk (AMOL_0865).
4) ADP <=> ATP. ATP + NDP <=> ADP + Nucleoside triphosphate (R00331, EC 2.7.4.6). Catalysed by nucleoside-diphosphate kinase: ndk.

## Reaction sequence 5 (genes listed for only part of it)
1) UDP <=> dUDP. Reaction R02018 (nrdA, nrdB), as in step 7 of reaction sequence 1.
2) dUDP <=> dUTP. Reaction R02331 (ndk), as in step 8 of reaction sequence 1.
3) dUTP => dUMP. Reaction R02100. No gene is listed for this step.
4) dUMP => dTMP. dUMP + 5,10-Methylenetetrahydrofolate <=> Dihydrofolate + dTMP (R02101, EC 2.1.1.45). Catalysed by thymidylate synthase: thyA (AMOL_2394).
5) dTMP => dTDP. ATP + dTMP <=> ADP + dTDP (R02094, EC 2.7.4.9). Catalysed by dTMP kinase: tmk (AMOL_1688).
6) dTDP <=> dTTP. ATP + dTDP <=> ADP + dTTP (R02093, EC 2.7.4.6). Catalysed by nucleoside-diphosphate kinase: ndk.

## Reaction sequence 6 (genes listed for only part of it)
1) AMP => IMP. Reaction R00181. No gene is listed for this step.
2) IMP => Inosine. IMP + H2O <=> Inosine + Orthophosphate (R01126, EC 3.1.3.5). Catalysed by 5'/3'-nucleotidase: umpG (AMOL_2697).
3) From the substrate of step 1: AMP => Adenosine. AMP + H2O <=> Adenosine + Orthophosphate (R00183, EC 3.1.3.5). Catalysed by 5'/3'-nucleotidase: umpG.
4) Adenosine => Inosine. Adenosine + H2O <=> Inosine + Ammonia (R01560, EC 3.5.4.4). Catalysed by purine-nucleoside/S-methyl-5'-thioadenosine phosphorylase / adenosine deaminase: AMOL_1567.
5) Inosine <=> Hypoxanthine. Inosine + Orthophosphate <=> Hypoxanthine + alpha-D-Ribose 1-phosphate (R01863, EC 2.4.2.1). Catalysed by purine-nucleoside/S-methyl-5'-thioadenosine phosphorylase / adenosine deaminase: AMOL_1567; purine/pyrimidine-nucleoside phosphorylase: AMOL_0810.
6) Hypoxanthine => Xanthine. Reaction R01768 or R01769. No gene is listed for this step.
7) Xanthine => Urate. Reaction R02103 or R02107. No gene is listed for this step.

## Reaction sequence 7 (genes listed for only part of it)
1) GMP => Guanosine. GMP + H2O <=> Guanosine + Orthophosphate (R01227, EC 3.1.3.5). Catalysed by 5'/3'-nucleotidase: umpG.
2) Guanosine <=> Guanine. Guanosine + Orthophosphate <=> Guanine + alpha-D-Ribose 1-phosphate (R02147, EC 2.4.2.1). Catalysed by purine-nucleoside/S-methyl-5'-thioadenosine phosphorylase / adenosine deaminase: AMOL_1567; purine/pyrimidine-nucleoside phosphorylase: AMOL_0810.
3) Guanine => Xanthine. Reaction R01676. No gene is listed for this step.
4) Xanthine => Urate. Reaction R02103 or R02107. No gene is listed for this step.

## Further reactions
* Adenine <=> AMP. AMP + Diphosphate <=> Adenine + 5-Phospho-alpha-D-ribose 1-diphosphate (R00190, EC 2.4.2.7). Catalysed by adenine phosphoribosyltransferase: apt (AMOL_0773).
* Adenine => Hypoxanthine. Adenine + H2O <=> Hypoxanthine + Ammonia (R01244, EC 3.5.4.2). Catalysed by adenine deaminase: add (AMOL_1984).
* dGTP => Deoxyguanosine. dGTP + H2O <=> Deoxyguanosine + Triphosphate (R01856, EC 3.1.5.1). Catalysed by dGTPase: dgt (AMOL_1985).
* dGMP => Deoxyguanosine. dGMP + H2O <=> Deoxyguanosine + Orthophosphate (R01968, EC 3.1.3.5). Catalysed by 5'/3'-nucleotidase: umpG.
* Guanine => GMP. GMP + Diphosphate <=> Guanine + 5-Phospho-alpha-D-ribose 1-diphosphate (R01229, EC 2.4.2.22). Catalysed by xanthine phosphoribosyltransferase: AMOL_1910.
* dGMP <=> dGDP. ATP + dGMP <=> ADP + dGDP (R02090, EC 2.7.4.8). Catalysed by guanylate kinase: gmk.
* Uracil => UMP. UMP + Diphosphate <=> Uracil + 5-Phospho-alpha-D-ribose 1-diphosphate (R00966, EC 2.4.2.9). Catalysed by uracil phosphoribosyltransferase: upp (AMOL_1906).
* UMP => Uridine. UMP + H2O <=> Uridine + Orthophosphate (R00963, EC 3.1.3.5). Catalysed by 5'/3'-nucleotidase: umpG.
* Uridine <=> Uracil. Uridine + Orthophosphate <=> Uracil + alpha-D-Ribose 1-phosphate (R01876, EC 2.4.2.2). Catalysed by purine/pyrimidine-nucleoside phosphorylase: AMOL_0810.
* CMP => Cytidine. CMP + H2O <=> Cytidine + Orthophosphate (R00511, EC 3.1.3.5). Catalysed by 5'/3'-nucleotidase: umpG.
* Cytidine <=> Cytosine. Cytidine + Orthophosphate <=> Cytosine + alpha-D-Ribose 1-phosphate (R02296, EC 2.4.2.2). Catalysed by purine/pyrimidine-nucleoside phosphorylase: AMOL_0810.
* dCMP => dUMP. dCMP + H2O <=> dUMP + Ammonia (R01663, EC 3.5.4.12). Catalysed by dCMP deaminase: AMOL_0065.
* dUMP => dUDP. ATP + dUMP <=> ADP + dUDP (R02098, EC 2.7.4.9). Catalysed by dTMP kinase: tmk.
* dUMP => Deoxyuridine. dUMP + H2O <=> Deoxyuridine + Orthophosphate (R02102, EC 3.1.3.5). Catalysed by 5'/3'-nucleotidase: umpG.
* dCMP => Deoxycytidine. dCMP + H2O <=> Deoxycytidine + Orthophosphate (R01664, EC 3.1.3.5). Catalysed by 5'/3'-nucleotidase: umpG.
* dTMP => Thymidine. dTMP + H2O <=> Thymidine + Orthophosphate (R01569, EC 3.1.3.5). Catalysed by 5'/3'-nucleotidase: umpG.
* Thymidine <=> Thymine. Thymidine + Orthophosphate <=> Thymine + 2-Deoxy-D-ribose 1-phosphate (R01570, EC 2.4.2.2). Catalysed by purine/pyrimidine-nucleoside phosphorylase: AMOL_0810.
* dTTP => dTMP. dTTP + H2O <=> dTMP + Diphosphate (R11323, EC 3.6.1.-). Catalysed by nucleoside triphosphate pyrophosphatase: maf (AMOL_0271).
* Adenosine <=> Adenine. Adenosine + Orthophosphate <=> Adenine + alpha-D-Ribose 1-phosphate (R01561, EC 2.4.2.1). Catalysed by purine-nucleoside/S-methyl-5'-thioadenosine phosphorylase / adenosine deaminase: AMOL_1567; purine/pyrimidine-nucleoside phosphorylase: AMOL_0810.
* Xanthine => Xanthosine 5'-phosphate. Xanthosine 5'-phosphate + Diphosphate <=> Xanthine + 5-Phospho-alpha-D-ribose 1-diphosphate (R02142, EC 2.4.2.22). Catalysed by xanthine phosphoribosyltransferase: AMOL_1910.
* Xanthosine 5'-phosphate => Xanthosine. Xanthosine 5'-phosphate + H2O <=> Xanthosine + Orthophosphate (R02719, EC 3.1.3.5). Catalysed by 5'/3'-nucleotidase: umpG.
* Xanthosine <=> Xanthine. Xanthosine + Orthophosphate <=> Xanthine + alpha-D-Ribose 1-phosphate (R02297, EC 2.4.2.1). Catalysed by purine/pyrimidine-nucleoside phosphorylase: AMOL_0810.
* ATP => dATP. ATP + Formate <=> dATP + CO2 + H2O (R11634, EC 1.1.98.6). Catalysed by ribonucleoside-triphosphate reductase (formate): nrdD2 (AMOL_1404).
* GTP => dGTP. GTP + Formate <=> dGTP + CO2 + H2O (R11633, EC 1.1.98.6). Catalysed by ribonucleoside-triphosphate reductase (formate): nrdD2.
* UTP => UMP. UTP + H2O <=> UMP + Diphosphate (R00662, EC 3.6.1.-). Catalysed by nucleoside triphosphate pyrophosphatase: maf.
* UTP => dUTP. UTP + Formate <=> dUTP + CO2 + H2O (R11635, EC 1.1.98.6). Catalysed by ribonucleoside-triphosphate reductase (formate): nrdD2.
* CTP => CMP. CTP + H2O <=> CMP + Diphosphate (R00515, EC 3.6.1.-). Catalysed by nucleoside triphosphate pyrophosphatase: maf.
* CTP => dCTP. CTP + Formate <=> dCTP + CO2 + H2O (R11636, EC 1.1.98.6). Catalysed by ribonucleoside-triphosphate reductase (formate): nrdD2.
* XTP => Xanthosine 5'-phosphate. XTP + H2O <=> Xanthosine 5'-phosphate + Diphosphate (R02720, EC 3.6.1.66). Catalysed by XTP/dITP diphosphohydrolase: AMOL_0645.
* dIDP <=> dITP. ATP + dIDP <=> ADP + dITP (R03530, EC 2.7.4.6). Catalysed by nucleoside-diphosphate kinase: ndk.
* dITP => 2'-Deoxyinosine 5'-phosphate. dITP + H2O <=> 2'-Deoxyinosine 5'-phosphate + Diphosphate (R03531, EC 3.6.1.66). Catalysed by XTP/dITP diphosphohydrolase: AMOL_0645.
* 2'-Deoxyinosine 5'-phosphate => Deoxyinosine. 2'-Deoxyinosine 5'-phosphate + H2O <=> Deoxyinosine + Orthophosphate (R12958, EC 3.1.3.5). Catalysed by 5'/3'-nucleotidase: umpG.
* IDP <=> ITP. ATP + IDP <=> ADP + ITP (R00722, EC 2.7.4.6). Catalysed by nucleoside-diphosphate kinase: ndk.
* dAMP <=> dADP. ATP + dAMP <=> ADP + dADP (R01547, EC 2.7.4.3). Catalysed by adenylate kinase: adk.
* dAMP => Deoxyadenosine. dAMP + H2O <=> Deoxyadenosine + Orthophosphate (R02088, EC 3.1.3.5). Catalysed by 5'/3'-nucleotidase: umpG.

This pathway is Nucleotide metabolism - Malaciobacter molluscorum.
KEGG pathway amol01232
Class: Pathway map

## Modules complete in this genome
* Adenine ribonucleotide biosynthesis, IMP => ADP,ATP (M00049)
* Guanine ribonucleotide biosynthesis, IMP => GDP,GTP (M00050)
* Pyrimidine ribonucleotide biosynthesis, UMP => UDP/UTP,CDP/CTP (M00052)
* Deoxyribonucleotide biosynthesis, ADP/GDP/CDP/UDP => dATP/dGTP/dCTP/dUTP (M00053)
